Path2Models BMID000000140932: Tryptophan metabolism
Organism: Niastella koreensis (strain DSM 17620 / KACC 11465 / GR20-10)
21 reactions and 22 genes.
The model assigns no subsystems; reactions are grouped by the KEGG pathway of their KEGG reaction, so a group may be only a fragment of its pathway. Arrows are two-way because the pipeline did not curate directions.

1. Acetyl-CoA:acetyl-CoA C-acetyltransferase (MNXR341_i), EC 2.3.1.16, 2.3.1.9
   CoA + acetoacetyl-CoA(4-) <=> 2 acetyl-CoA(4-)  (intracellular)
   Genes: Niako_1583

2. 3-Hydroxy-L-kynurenine hydrolase (MNXR2978_i), EC 3.7.1.3
   H2O + 3-hydroxy-L-kynurenine zwitterion <=> H(+) + L-alanine zwitterion + 3-hydroxyanthranilate  (intracellular)
   Genes: Niako_4558 or MetaCyc_GHC3_4596_MONOMER

3. R02670 (MNXR46091_i), EC 1.11.1.21, 1.11.1.6
   2 H(+) + 2 hydrogen peroxide + 2 superoxide + Cinnavalininate <=> 2 3-hydroxyanthranilate + 4 dioxygen  (intracellular)
   Genes: Niako_1418

4. 3-Hydroxyanthranilate:oxygen 3,4-oxidoreductase (decyclizing) (MNXR153_i), EC 1.13.11.6
   H(+) + cis,cis-2-amino-3-(3-oxoprop-1-enyl)but-2-enedioate <=> 3-hydroxyanthranilate + dioxygen  (intracellular)

5. L-tryptophan:oxygen 2,3-oxidoreductase (decyclizing) (MNXR5138_i), EC 1.13.11.11, 1.13.11.52
   dioxygen + L-tryptophan zwitterion <=> N-formyl-L-kynurenine zwitterion  (intracellular)
   Genes: Niako_6871

6. Formylkynurenine hydrolase (MNXR3226_i), EC 3.7.1.3
   H(+) + N-formylanthranilate + L-alanine zwitterion <=> N-formyl-L-kynurenine zwitterion + H2O  (intracellular)
   Genes: Niako_4558

7. L-Kynurenine,NADPH:oxygen oxidoreductase (3-hydroxylating) (MNXR3185_i), EC 1.14.13.9
   H2O + NADP(+) + 3-hydroxy-L-kynurenine zwitterion <=> H(+) + L-kynurenine zwitterion + dioxygen + NADPH  (intracellular)

8. L-Kynurenine hydrolase (MNXR3184_i), EC 3.7.1.3
   H2O + L-kynurenine zwitterion <=> H(+) + anthranilate + L-alanine zwitterion  (intracellular)
   Genes: Niako_4558 or MetaCyc_GHC3_4596_MONOMER

9. (S)-3-Hydroxybutanoyl-CoA hydro-lyase (MNXR1863_i), EC 4.2.1.-, 4.2.1.116, 4.2.1.17, 4.2.1.55
   H2O + crotonoyl-CoA(4-) <=> (S)-3-hydroxybutanoyl-CoA(4-)  (intracellular)
   Genes: Niako_5627 or MetaCyc_GHC3_5688_MONOMER or MetaCyc_GHC3_6142_MONOMER or MetaCyc_GHC3_6269_MONOMER

10. (S)-3-Hydroxybutanoyl-CoA:NAD+ oxidoreductase (MNXR2899_i), EC 1.1.1.157, 1.1.1.211, 1.1.1.35
   H(+) + NADH(2-) + acetoacetyl-CoA(4-) <=> (S)-3-hydroxybutanoyl-CoA(4-) + NAD(+)  (intracellular)
   Genes: Niako_7332 or Niako_4564 or Niako_6635

11. 2-oxoadipate dehydrogenase complex (MNXR103_i), EC 1.2.1.52, 1.2.4.2, 1.8.1.4, 2.3.1.61
   CoA + 2-oxoadipate(2-) + NAD(+) <=> NADH(2-) + CO(2) + glutaryl-CoA(5-)  (intracellular)
   Genes: Niako_4239 or Niako_5041

12. Glutaryl-CoA:(acceptor) 2,3-oxidoreductase (decarboxylating) (MNXR58248_i), EC 1.3.8.6, 1.3.99.7
   CO(2) + crotonoyl-CoA(4-) + a reduced electron-transfer flavoprotein <=> Electron-transferring flavoprotein + glutaryl-CoA(5-)  (intracellular)
   Genes: Niako_4544

13. L-Tryptophan decarboxy-lyase (MNXR3344_i), EC 4.1.1.28
   H(+) + L-tryptophan zwitterion <=> CO(2) + tryptaminium  (intracellular)
   Genes: MetaCyc_GHC3_5878_MONOMER

14. 5-Hydroxy-L-tryptophan decarboxy-lyase (MNXR272_i), EC 4.1.1.28
   H(+) + 5-hydroxy-L-tryptophan zwitterion <=> CO(2) + serotonin  (intracellular)
   Genes: MetaCyc_GHC3_5878_MONOMER

15. 5-Hydroxyindoleacetaldehyde:NAD+ oxidoreductase (MNXR275_i), EC 1.2.1.3
   2 H(+) + NADH(2-) + (5-hydroxyindol-3-yl)acetate <=> (5-hydroxyindol-3-yl)acetaldehyde + H2O + NAD(+)  (intracellular)
   Genes: MetaCyc_GHC3_2932_MONOMER

16. Indole-3-acetaldehyde:NAD+ oxidoreductase (MNXR654_i), EC 1.2.1.3
   H2O + indole-3-acetaldehyde + NAD(+) <=> 2 H(+) + NADH(2-) + indole-3-acetate  (intracellular)
   Genes: MetaCyc_GHC3_2932_MONOMER

17. Indole-3-acetamide amidohydrolase (MNXR55042_i), EC 3.5.1.4
   H2O + indole-3-acetamide <=> NH4(+) + indole-3-acetate  (intracellular)
   Genes: MetaCyc_GHC3_444_MONOMER

18. 3-Indoleacetonitrile aminohydrolase (MNXR3912_i), EC 3.5.5.1
   H(+) + indole-3-acetonitrile + 2 H2O <=> H(+) + NH4(+) + indole-3-acetate  (intracellular)
   Genes: MetaCyc_GHC3_3942_MONOMER or MetaCyc_GHC3_6389_MONOMER

19. S-Adenosyl-L-homocysteine:N-acetylserotonin O-methyltransferase (MNXR456_i), EC 2.1.1.4
   H(+) + melatonin + S-adenosyl-L-homocysteine <=> S-adenosyl-L-methionine + N-acetylserotonin  (intracellular)
   Genes: MetaCyc_GHC3_5237_MONOMER

20. R04293 (MNXR4558_i)
   H2O + quinolinate(2-) <=> cis,cis-2-amino-3-(3-oxoprop-1-enyl)but-2-enedioate  (intracellular)

21. indole-3-ethanol:NADP+ oxidoreductase (MNXR6875_i), EC 1.1.1.-, 1.1.1.191, 1.1.1.2
   H(+) + indole-3-acetaldehyde + NADPH <=> tryptophol + NADP(+)  (intracellular)
   Genes: MetaCyc_GHC3_2482_MONOMER